AGORA2 Escherichia coli TA143: Tryptophan metabolism
Organism: Escherichia coli TA143
11 reactions and 12 genes.

- 2 Acetyl-CoA ⇌ Acetoacetyl-CoA + Coenzyme A in the cytosol. Acetyl Coenzyme A C-Acetyltransferase (EC 2.3.1.9), encoded by (ECMG_RS02815 or ECMG_RS11075 or ECMG_RS10510) or (ECMG_RS10510 or ECMG_RS07965 or ECMG_RS11075 or ECMG_RS02815).
- chorismate + L-glutamine → anthranilate + L-glutamate + proton + Pyruvate in the cytosol. anthranilate synthase (EC 4.1.3.27), encoded by 656437.3.1417_2_5.peg or 656437.3.1418_1.peg.
- anthranilate + 5-Phospho-alpha-D-ribose 1-diphosphate → Diphosphate + N-(5-Phospho-D-ribosyl)anthranilate in the cytosol. anthranilate phosphoribosyltransferase (EC 2.4.2.18), encoded by 656437.3.1417_2_5.peg.
- N-(5-Phospho-D-ribosyl)anthranilate ⇌ 1-(2-Carboxyphenylamino)-1-deoxy-D-ribulose 5-phosphate in the cytosol. phosphoribosylanthranilate isomerase (EC 5.3.1.24), encoded by 656437.3.1416_9_6.peg.
- 1-(2-Carboxyphenylamino)-1-deoxy-D-ribulose 5-phosphate + proton → C-(3-Indolyl)-glycerol 3-phosphate + Carbon dioxide + Water in the cytosol. indole-3-glycerol-phosphate synthase (EC 4.1.1.48), encoded by 656437.3.1416_9_6.peg.
- C-(3-Indolyl)-glycerol 3-phosphate + L-serine → Glyceraldehyde 3-phosphate + Water + L-tryptophan in the cytosol. tryptophan synthase (indoleglycerol phosphate) (EC 4.2.1.20), encoded by 656437.3.1414_10.peg or 656437.3.1415_11.peg.
- C-(3-Indolyl)-glycerol 3-phosphate ⇌ Glyceraldehyde 3-phosphate + Indole in the cytosol. (1S,2R)-1-C-(indol-3-yl)glycerol 3-phosphate (EC 4.2.1.20), encoded by ECMG_RS15695 and unknown gene.
- Indole + L-serine → Water + L-tryptophan in the cytosol. tryptophan synthase (indole) (EC 4.2.1.122, 4.2.1.20), encoded by unknown gene and ECMG_RS15695.
- O2 + L-tryptophan → Carbon dioxide + Water + Indole-3-acetamide in the cytosol. Tryptophan 2-monooxygenase (EC 1.13.12.3), no gene assigned.
- Water + L-tryptophan → Indole + Ammonium + Pyruvate in the cytosol. Tryptophanase (L-tryptophan) irreversible, no gene assigned.
- chorismate + Ammonium → anthranilate + Water + proton + Pyruvate in the cytosol. anthranilate synthase 2 (EC 4.1.3.27), encoded by ECMG_RS15680 and ECMG_RS15675.